Purine metabolism in Caryophanales bacterium UBA1106
Subsystem of 1950234.0 (lanl/friendlyNets), a genome-scale metabolic model of Caryophanales bacterium UBA1106. It holds 37 reactions and 18 genes.
The model file names no subsystems; reactions are grouped by the subsystem or pathway that their identifiers have in BiGG, VMH, KEGG or MetaCyc, so a group may be only a fragment of its pathway.

reaction | equation | compartment | EC | gene rule | PMID
rxn00242_c0: guanosine-3',5'-bis(diphosphate) 3'-diphosphohydrolase | Guanosine 3',5'-bis(diphosphate) + H2O => GDP + PPi | cytosol | 3.1.7.2 | MCI7213632.1 | -
rxn00097_c0: ATP:AMP phosphotransferase | ATP + AMP + H+ <=> 2 ADP | cytosol | 2.7.4.3 | MCI7213849.1 | -
rxn05234_c0: 2'-Deoxyguanosine 5'-triphosphate:oxydized-thioredoxin 2'-oxidoreductase | GTP + trdrd => H2O + dGTP + trdox | cytosol | 1.17.4.2 | MCI7212694.1 | -
rxn01354_c0: dGTP:pyruvate 2-O-phosphotransferase | dGTP + Pyruvate <=> dGDP + Phosphoenolpyruvate + H+ | cytosol | 2.7.1.40 | MCI7213555.1 or MCI7213818.1 | -
rxn00840_c0: dATP:pyruvate 2-O-phosphotransferase | Pyruvate + dATP <=> Phosphoenolpyruvate + H+ + dADP | cytosol | 2.7.1.40 | MCI7213555.1 or MCI7213818.1 | -
rxn01127_c0: ATP:dAMP phosphotransferase | ATP + H+ + dAMP <=> ADP + dADP | cytosol | 2.7.4.11, 2.7.4.3 | MCI7213849.1 | -
rxn01509_c0: ATP:(d)GMP phosphotransferase | ATP + H+ + dGMP <=> ADP + dGDP | cytosol | 2.7.4.12, 2.7.4.8 | MCI7212647.1 | -
rxn00132_c0: Adenosine 5'-monophosphate phosphohydrolase | H2O + AMP => Adenosine + Phosphate | cytosol | 3.1.3.5 | MCI7213387.1 | -
rxn01138_c0: Adenosine:phosphate alpha-D-ribosyltransferase | Phosphate + Adenosine <=> Adenine + Ribose 1-phosphate | cytosol | 2.4.2.1 | MCI7213552.1 | -
rxn01859_c0: Deoxyadenosine:orthophosphate ribosyltransferase | Phosphate + Deoxyadenosine <=> Adenine + deoxyribose-1-phosphate | cytosol | 2.4.2.1 | MCI7213552.1 | -
rxn01446_c0: Deoxyguanosine:orthophosphate ribosyltransferase | Phosphate + Deoxyguanosine <=> Guanine + deoxyribose-1-phosphate | cytosol | 2.4.2.1, 2.4.2.4 | MCI7213552.1 | -
rxn01548_c0: guanosine:phosphate alpha-D-ribosyltransferase | Phosphate + Guanosine <=> Guanine + Ribose 1-phosphate | cytosol | 2.4.2.1, 2.4.2.15 | MCI7213552.1 | -
rxn00915_c0: GMP:diphosphate 5-phospho-alpha-D-ribosyltransferase | PRPP + Guanine => PPi + H+ + GMP | cytosol | 2.4.2.22, 2.4.2.7, 2.4.2.8 | MCI7213574.1 | -
rxn00913_c0: Guanosine 5'-monophosphate phosphohydrolase | GMP + H2O => Guanosine + Phosphate | cytosol | 3.1.3.5 | MCI7213387.1 | -
rxn00239_c0: ATP:GMP phosphotransferase | ATP + H+ + GMP <=> ADP + GDP | cytosol | 2.7.4.8 | MCI7212647.1 | -
rxn01358_c0: inosine:phosphate alpha-D-ribosyltransferase | Phosphate + Inosine <=> Ribose 1-phosphate + HYXN | cytosol | 2.4.2.1, 2.4.2.15 | MCI7213552.1 | -
rxn00836_c0: IMP:diphosphate phospho-D-ribosyltransferase | PRPP + HYXN => PPi + H+ + IMP | cytosol | 2.4.2.8 | MCI7213574.1 | -
rxn00838_c0: IMP:L-aspartate ligase (GDP-forming) | GTP + L-Aspartate + IMP => Phosphate + GDP + 2 H+ + Adenylosuccinate | cytosol | 6.3.4.4 | MCI7213199.1 | -
rxn00800_c0: N6-(1,2-dicarboxyethyl)AMP AMP-lyase (fumarate-forming) | Adenylosuccinate <=> AMP + Fumarate | cytosol | 4.3.2.2 | MCI7213198.1 or MCI7213198.1 | -
rxn03136_c0: 1-(5'-Phosphoribosyl)-5-amino-4-(N-succinocarboxamide)-imidazole AMP-lyase | SAICAR <=> AICAR + H+ + Fumarate | cytosol | 4.3.2.2 | MCI7213198.1 | -
rxn00831_c0: Inosine 5'-monophosphate phosphohydrolase | H2O + IMP => Phosphate + Inosine | cytosol | 3.1.3.5, 3.1.3.99 | MCI7213387.1 | -
rxn00834_c0: IMP:NAD+ oxidoreductase | H2O + NAD + IMP <=> NADH + H+ + XMP | cytosol | 1.1.1.205 | MCI7213572.1 | -
rxn00917_c0: Xanthosine-5'-phosphate:L-glutamine amido-ligase (AMP-forming) | L-Glutamine + XMP + H2O + ATP => L-Glutamate + PPi + AMP + 3 H+ + GMP | cytosol | 6.3.5.2 | MCI7212995.1 or MCI7213794.1 or MCI7212995.1 or MCI7213794.1 | -
rxn01961_c0: Xanthosine 5'-phosphate phosphohydrolase | H2O + XMP => Xanthosine + Phosphate | cytosol | 3.1.3.5 | MCI7213387.1 | -
rxn01649_c0: Xanthosine:orthophosphate ribosyltransferase | Phosphate + Xanthosine <=> XAN + Ribose 1-phosphate | cytosol | 2.4.2.-, 2.4.2.1 | MCI7213552.1 | -
rxn01985_c0: Deoxyinosine:orthophosphate ribosyltransferase | Deoxyinosine + Phosphate <=> HYXN + deoxyribose-1-phosphate | cytosol | 2.4.2.1, 2.4.2.4 | MCI7213552.1 | -
rxn00134_c0: ATP:adenosine 5'-phosphotransferase | ATP + Adenosine => ADP + AMP + H+ | cytosol | 2.7.1.20, 2.7.1.74 | - | -
rxn00304_c0: GTP:pyruvate 2-O-phosphotransferase | Pyruvate + GTP => GDP + Phosphoenolpyruvate + H+ | cytosol | 2.7.1.40 | MCI7213555.1 or MCI7213818.1 | -
rxn00303_c0: ATP:GTP 3'-diphosphotransferase | ATP + GTP => Guanosine 5'-triphosphate,3'-diphosphate + AMP + 2 H+ | cytosol | 2.7.6.5 | MCI7213632.1 | -
rxn00065_c0: ATP diphosphate-lyase (cyclizing; 3',5'-cyclic-AMP-forming) | ATP => cAMP + PPi + H+ | cytosol | 4.6.1.1 | MCI7212801.1 or MCI7213882.1 | -
rxn05232_c0: 2'-Deoxyadenosine 5'-triphosphate:oxydized-thioredoxin 2'-oxidoreductase | ATP + trdrd => H2O + dATP + trdox | cytosol | 1.17.4.2 | MCI7212694.1 | -
rxn04457_c0: rxn04457 | 5-Hydroxy-2-oxo-4-ureido-2,5-dihydro-1H-imidazole-5-carboxylate => (R)-Allantoin + CO2 | cytosol | - | - | -
rxn00237_c0: ATP:GDP phosphotransferase | ATP + GDP => ADP + GTP | cytosol | 2.7.4.6 | - | -
rxn01445_c0: 2'-Deoxyguanosine 5'-monophosphate phosphohydrolase | dGMP + H2O => Deoxyguanosine + Phosphate | cytosol | 3.1.3.5 | MCI7213387.1 | -
rxn01444_c0: ATP:deoxyguanosine 5'-phosphotransferase | ATP + Deoxyguanosine => ADP + H+ + dGMP | cytosol | 2.7.1.113 | (MCI7212757.1 or MCI7212758.1) and (MCI7212757.1 or MCI7212758.1) | -
rxn01508_c0: ATP:deoxyadenosine 5'-phosphotransferase | Deoxyadenosine + ATP => dAMP + ADP + H+ | cytosol | 2.7.1.76 | (MCI7212757.1 or MCI7212758.1) and (MCI7212757.1 or MCI7212758.1) | -
rxn01507_c0: 2'-Deoxyadenosine 5'-monophosphate phosphohydrolase | H2O + dAMP => Phosphate + Deoxyadenosine | cytosol | 3.1.3.5 | MCI7213387.1 | -